Reactions with no subsystem in an organism or community that the file does not name (part 25 of 106)
Subsystem of modelKMX_PHO (edkerk/pcSecYeastSpecies), a genome-scale metabolic model of an organism or community that the file does not name. It holds 17128 reactions and 738 genes.

5195. r_KLMA_30352_subunit_degradation
   1075 ATP + 1075 H2O + KLMA 30352 subunit → 1075 H+ + 1075 ADP + 1075 phosphate + 55 L-glycine + 89 L-serine + 30 L-glutamate + 20 L-glutamine + 43 L-aspartate + 41 L-alanine + 57 L-asparagine + 45 L-arginine + 39 L-threonine + 15 L-cysteine + 8 L-tryptophan + 18 L-methionine + 77 L-leucine + 53 L-valine + 75 L-isoleucine + 34 L-lysine + 27 L-proline + 9 L-histidine + 57 L-phenylalanine + 36 L-tyrosine  (cytoplasm)

5196. KLMA_30352_cycle_accumulation
   KLMA_30352_misf → KLMA_30352_misf2  (endoplasmic reticulum)

5197. KLMA_30352 Mature
   KLMA_30352[Golgi] → KLMA 30352 mature[Golgi]  (Golgi)

5198. KLMA 30357 M9 ERAD2B
   KLMA_30357_M9_misf → KLMA_30357_M9_misf_G1  (endoplasmic reticulum)

5199. KLMA 30357 M9 GPImisfoldII
   KLMA_30357_M9_misf_G3 → KLMA_30357_M9_misf_G4  (endoplasmic reticulum)

5200. KLMA 30357 M9 sec Cue1p Ubc6p Ubc7p Hrd1p Hrd3p Der1p complex
   KLMA_30357_M9_misf_G4 → KLMA_30357_M9_misf_G5  (endoplasmic reticulum)

5201. KLMA 30357 M9 ERADM2 sec Cue1p Ubc6p Ubc7p Doa10p complex
   KLMA_30357_M9_misf_G4 → KLMA_30357_M9_misf_G5  (endoplasmic reticulum)

5202. KLMA_30357_degradation_misfolding_c
   KLMA 30357 misfolding → KLMA 30357 subunit  (cytoplasm)

5203. r_KLMA_30357_subunit_degradation
   422 ATP + 422 H2O + KLMA 30357 subunit → 422 H+ + 422 ADP + 422 phosphate + 22 L-glycine + 30 L-serine + 15 L-glutamate + 7 L-glutamine + 9 L-aspartate + 29 L-alanine + 16 L-asparagine + 13 L-arginine + 21 L-threonine + 3 L-cysteine + 3 L-tryptophan + 5 L-methionine + 36 L-leucine + 23 L-valine + 24 L-isoleucine + 29 L-lysine + 11 L-proline + 4 L-histidine + 15 L-phenylalanine + 11 L-tyrosine  (cytoplasm)

5204. KLMA 30357 M9 cycle accumulation
   KLMA_30357_M9_misf → KLMA_30357_M9_misf2  (endoplasmic reticulum)

5205. KLMA 30357 M8 GLNG Golgi N linked glycosylation I sec Och1p complex
   GDP-alpha-D-mannose[Golgi] + KLMA 30357 M8[Golgi] → GDP[Golgi] + KLMA 30357 M8 GNG G1[Golgi]  (Golgi)

5206. KLMA 30357 M8 GLNG Golgi N linked glycosylation II sec MPOLI complex
   GDP-alpha-D-mannose[Golgi] + KLMA 30357 M8 GNG G1[Golgi] → GDP[Golgi] + KLMA 30357 M8 GNG G2[Golgi]  (Golgi)

5207. KLMA 30357 M8 GLNG Golgi N linked glycosylation III sec MPoLII complex
   7.8 GDP-alpha-D-mannose[Golgi] + KLMA 30357 M8 GNG G2[Golgi] → 7.8 GDP[Golgi] + KLMA 30357 M8 GNG G3[Golgi]  (Golgi)

5208. KLMA 30357 M8 GLNG Golgi N linked glycosylation II sec Mnn1p Mnn2p Mnn5p complex
   GDP-alpha-D-mannose[Golgi] + KLMA 30357 M8 GNG G3[Golgi] → GDP[Golgi] + KLMA 30357 M8 GNG G4[Golgi]  (Golgi)

5209. KLMA_30357_M8_GNG_G4 Mature
   KLMA 30357 M8 GNG G4[Golgi] → KLMA 30357 M8 GNG G4 mature[Golgi]  (Golgi)

5210. KLMA 30378 OG M1 M9 ERAD2B
   KLMA_30378_OG_M1_M9_misf → KLMA_30378_OG_M1_M9_misf_G1  (endoplasmic reticulum)

5211. KLMA 30378 OG M1 M9 GPImisfoldII
   KLMA_30378_OG_M1_M9_misf_G3 → KLMA_30378_OG_M1_M9_misf_G4  (endoplasmic reticulum)

5212. KLMA_30378_OG_M1_M9_Survaliancecplx formation of misfoled protein_Yos9p_Hrd3p_Hrd1p_Usa1p_Der1p
   KLMA_30378_OG_M1_M9_misf_G4 → KLMA_30378_OG_M1_M9_misf_G5  (endoplasmic reticulum)

5213. KLMA_30378_degradation_misfolding_c
   KLMA 30378 misfolding → KLMA 30378 subunit  (cytoplasm)

5214. r_KLMA_30378_subunit_degradation
   967 ATP + 967 H2O + KLMA 30378 subunit → 967 H+ + 967 ADP + 967 phosphate + 47 L-glycine + 65 L-serine + 33 L-glutamate + 13 L-glutamine + 41 L-aspartate + 61 L-alanine + 21 L-asparagine + 28 L-arginine + 40 L-threonine + 4 L-cysteine + 20 L-tryptophan + 20 L-methionine + 67 L-leucine + 53 L-valine + 56 L-isoleucine + 40 L-lysine + 26 L-proline + 13 L-histidine + 55 L-phenylalanine + 42 L-tyrosine  (cytoplasm)

5215. KLMA 30378 OG M1 M9 cycle accumulation
   KLMA_30378_OG_M1_M9_misf → KLMA_30378_OG_M1_M9_misf2  (endoplasmic reticulum)

5216. KLMA 30378 OG M1 M8 GLNG Golgi N linked glycosylation I sec Och1p complex
   2 GDP-alpha-D-mannose[Golgi] + KLMA 30378 OG M1 M8[Golgi] → 2 GDP[Golgi] + KLMA 30378 OG M1 M8 GNG G1[Golgi]  (Golgi)

5217. KLMA 30378 OG M1 M8 GLNG Golgi N linked glycosylation II sec MPOLI complex
   2 GDP-alpha-D-mannose[Golgi] + KLMA 30378 OG M1 M8 GNG G1[Golgi] → 2 GDP[Golgi] + KLMA 30378 OG M1 M8 GNG G2[Golgi]  (Golgi)

5218. KLMA 30378 OG M1 M8 GLNG Golgi N linked glycosylation III sec MPoLII complex
   15.6 GDP-alpha-D-mannose[Golgi] + KLMA 30378 OG M1 M8 GNG G2[Golgi] → 15.6 GDP[Golgi] + KLMA 30378 OG M1 M8 GNG G3[Golgi]  (Golgi)

5219. KLMA 30378 OG M1 M8 GLNG Golgi N linked glycosylation II sec Mnn1p Mnn2p Mnn5p complex
   2 GDP-alpha-D-mannose[Golgi] + KLMA 30378 OG M1 M8 GNG G3[Golgi] → 2 GDP[Golgi] + KLMA 30378 OG M1 M8 GNG G4[Golgi]  (Golgi)

5220. KLMA 30378 OG M1 M8 GNG G4 GLOG Golgi O linked manosylation I sec Kre2p ktr1p ktr3p complex
   3 GDP-alpha-D-mannose[Golgi] + KLMA 30378 OG M1 M8 GNG G4[Golgi] → 3 GDP[Golgi] + KLMA 30378 OG M1 M8 GNG G4 GOG G1[Golgi]  (Golgi)

5221. KLMA 30378 OG M1 M8 GNG G4 GLOG Golgi O linked manosylation II sec Mnn1p complex
   2 GDP-alpha-D-mannose[Golgi] + KLMA 30378 OG M1 M8 GNG G4 GOG G1[Golgi] → 2 GDP[Golgi] + KLMA 30378 OG M1 M8 GNG G4 GOG G2[Golgi]  (Golgi)

5222. KLMA_30378_OG_M1_M8_GNG_G4_GOG_G2 Mature
   KLMA 30378 OG M1 M8 GNG G4 GOG G2[Golgi] → KLMA 30378 OG M1 M8 GNG G4 GOG G2 mature[Golgi]  (Golgi)

5223. KLMA_30412_ERAD2B
   KLMA_30412_misf → KLMA_30412_misf_G1  (endoplasmic reticulum)

5224. KLMA_30412_ER no real function3
   KLMA_30412_misf_G1 → KLMA_30412_misf_G2  (endoplasmic reticulum)

5225. KLMA_30412_ER no real function4
   KLMA_30412_misf_G2 → KLMA_30412_misf_G3  (endoplasmic reticulum)

5226. KLMA 30412 GPImisfoldII
   KLMA_30412_misf_G3 → KLMA_30412_misf_G4  (endoplasmic reticulum)

5227. KLMA_30412_Survaliancecplx formation of misfoled protein_Yos9p_Hrd3p_Hrd1p_Usa1p_Der1p
   KLMA_30412_misf_G4 → KLMA_30412_misf_G5  (endoplasmic reticulum)

5228. KLMA 30412 ERAD sec Dsk2p Rad23p Uba1p complex
   KLMA 30412 misf G6 → KLMA 30412 misfolding  (cytoplasm)

5229. KLMA_30412_degradation_misfolding_c
   KLMA 30412 misfolding → KLMA 30412 subunit  (cytoplasm)

5230. r_KLMA_30412_subunit_degradation
   356 ATP + 356 H2O + KLMA 30412 subunit → 356 H+ + 356 ADP + 356 phosphate + 14 L-glycine + 27 L-serine + 11 L-glutamate + 5 L-glutamine + 13 L-aspartate + 14 L-alanine + 9 L-asparagine + 14 L-arginine + 16 L-threonine + 3 L-cysteine + 7 L-tryptophan + 3 L-methionine + 41 L-leucine + 17 L-valine + 20 L-isoleucine + 5 L-lysine + 15 L-proline + 8 L-histidine + 19 L-phenylalanine + 14 L-tyrosine  (cytoplasm)

5231. KLMA_30412_cycle_accumulation
   KLMA_30412_misf → KLMA_30412_misf2  (endoplasmic reticulum)

5232. KLMA_30412 Mature
   KLMA_30412[Golgi] → KLMA 30412 mature[Golgi]  (Golgi)

5233. KLMA_30418_ERAD2B
   KLMA_30418_misf → KLMA_30418_misf_G1  (endoplasmic reticulum)

5234. KLMA_30418_ER no real function3
   KLMA_30418_misf_G1 → KLMA_30418_misf_G2  (endoplasmic reticulum)

5235. KLMA_30418_ER no real function4
   KLMA_30418_misf_G2 → KLMA_30418_misf_G3  (endoplasmic reticulum)

5236. KLMA 30418 GPImisfoldII
   KLMA_30418_misf_G3 → KLMA_30418_misf_G4  (endoplasmic reticulum)

5237. KLMA_30418_Survaliancecplx formation of misfoled protein_Yos9p_Hrd3p_Hrd1p_Usa1p_Der1p
   KLMA_30418_misf_G4 → KLMA_30418_misf_G5  (endoplasmic reticulum)

5238. KLMA 30418 ERAD sec Dsk2p Rad23p Uba1p complex
   KLMA 30418 misf G6 → KLMA 30418 misfolding  (cytoplasm)

5239. KLMA_30418_degradation_misfolding_c
   KLMA 30418 misfolding → KLMA 30418 subunit  (cytoplasm)

5240. r_KLMA_30418_subunit_degradation
   676 ATP + 676 H2O + KLMA 30418 subunit → 676 H+ + 676 ADP + 676 phosphate + 28 L-glycine + 33 L-serine + 20 L-glutamate + 30 L-glutamine + 29 L-aspartate + 38 L-alanine + 21 L-asparagine + 24 L-arginine + 34 L-threonine + 7 L-cysteine + 12 L-tryptophan + 10 L-methionine + 48 L-leucine + 38 L-valine + 38 L-isoleucine + 26 L-lysine + 18 L-proline + 22 L-histidine + 26 L-phenylalanine + 19 L-tyrosine  (cytoplasm)

5241. KLMA_30418_cycle_accumulation
   KLMA_30418_misf → KLMA_30418_misf2  (endoplasmic reticulum)

5242. KLMA_30418 Mature
   KLMA_30418[Golgi] → KLMA 30418 mature[Golgi]  (Golgi)

5243. KLMA_30421_ERAD2B
   KLMA_30421_misf → KLMA_30421_misf_G1  (endoplasmic reticulum)

5244. KLMA_30421_ER no real function3
   KLMA_30421_misf_G1 → KLMA_30421_misf_G2  (endoplasmic reticulum)

5245. KLMA_30421_ER no real function4
   KLMA_30421_misf_G2 → KLMA_30421_misf_G3  (endoplasmic reticulum)

5246. KLMA 30421 GPImisfoldII
   KLMA_30421_misf_G3 → KLMA_30421_misf_G4  (endoplasmic reticulum)

5247. KLMA 30421 sec Cue1p Ubc6p Ubc7p Hrd1p Hrd3p Der1p complex
   KLMA_30421_misf_G4 → KLMA_30421_misf_G5  (endoplasmic reticulum)

5248. KLMA_30421_ERADM2_sec_Cue1p_Ubc6p_Ubc7p_Doa10p_complex
   KLMA_30421_misf_G4 → KLMA_30421_misf_G5  (endoplasmic reticulum)

5249. KLMA 30421 ERAD sec Dsk2p Rad23p Uba1p complex
   KLMA 30421 misf G6 → KLMA 30421 misfolding  (cytoplasm)

5250. KLMA_30421_degradation_misfolding_c
   KLMA 30421 misfolding → KLMA 30421 subunit  (cytoplasm)

5251. r_KLMA_30421_subunit_degradation
   832 ATP + 832 H2O + KLMA 30421 subunit → 832 H+ + 832 ADP + 832 phosphate + 48 L-glycine + 53 L-serine + 34 L-glutamate + 27 L-glutamine + 25 L-aspartate + 49 L-alanine + 41 L-asparagine + 18 L-arginine + 27 L-threonine + 13 L-cysteine + 8 L-tryptophan + 14 L-methionine + 60 L-leucine + 60 L-valine + 35 L-isoleucine + 37 L-lysine + 28 L-proline + 11 L-histidine + 30 L-phenylalanine + 23 L-tyrosine  (cytoplasm)

5252. KLMA_30421_cycle_accumulation
   KLMA_30421_misf → KLMA_30421_misf2  (endoplasmic reticulum)

5253. KLMA_30421 Mature
   KLMA_30421[Golgi] → KLMA 30421 mature[Golgi]  (Golgi)

5254. KLMA_30421_mature_GLER3_final demand
   KLMA_30421_mature → KLMA_30421_folding  (endoplasmic reticulum)

5255. KLMA_30424 folding into m
   KLMA 30424 peptide → KLMA 30424 folding  (mitochondrion)

5256. KLMA_30424 Misfolding
   KLMA 30424 folding → KLMA 30424 misfolding  (mitochondrion)

5257. KLMA_30424 Misfolding
   KLMA 30424 misfolding → KLMA 30424 subunit  (mitochondrion)

5258. KLMA_30426_ERAD2B
   KLMA_30426_misf → KLMA_30426_misf_G1  (endoplasmic reticulum)

5259. KLMA_30426_ER no real function3
   KLMA_30426_misf_G1 → KLMA_30426_misf_G2  (endoplasmic reticulum)

5260. KLMA_30426_ER no real function4
   KLMA_30426_misf_G2 → KLMA_30426_misf_G3  (endoplasmic reticulum)

5261. KLMA 30426 GPImisfoldII
   KLMA_30426_misf_G3 → KLMA_30426_misf_G4  (endoplasmic reticulum)

5262. KLMA 30426 sec Cue1p Ubc6p Ubc7p Hrd1p Hrd3p Der1p complex
   KLMA_30426_misf_G4 → KLMA_30426_misf_G5  (endoplasmic reticulum)

5263. KLMA_30426_ERADM2_sec_Cue1p_Ubc6p_Ubc7p_Doa10p_complex
   KLMA_30426_misf_G4 → KLMA_30426_misf_G5  (endoplasmic reticulum)

5264. KLMA 30426 ERAD sec Dsk2p Rad23p Uba1p complex
   KLMA 30426 misf G6 → KLMA 30426 misfolding  (cytoplasm)

5265. KLMA_30426_degradation_misfolding_c
   KLMA 30426 misfolding → KLMA 30426 subunit  (cytoplasm)

5266. r_KLMA_30426_subunit_degradation
   751 ATP + 751 H2O + KLMA 30426 subunit → 751 H+ + 751 ADP + 751 phosphate + 49 L-glycine + 46 L-serine + 32 L-glutamate + 17 L-glutamine + 29 L-aspartate + 31 L-alanine + 14 L-asparagine + 17 L-arginine + 30 L-threonine + 11 L-cysteine + 6 L-tryptophan + 12 L-methionine + 64 L-leucine + 39 L-valine + 36 L-isoleucine + 48 L-lysine + 26 L-proline + 15 L-histidine + 28 L-phenylalanine + 29 L-tyrosine  (cytoplasm)

5267. KLMA_30426_cycle_accumulation
   KLMA_30426_misf → KLMA_30426_misf2  (endoplasmic reticulum)

5268. KLMA_30426 Mature
   KLMA_30426[Golgi] → KLMA 30426 mature[Golgi]  (Golgi)

5269. KLMA_30426_mature_GLER3_final demand
   KLMA_30426_mature → KLMA_30426_folding  (endoplasmic reticulum)

5270. KLMA 30430 M9 ERAD2B
   KLMA_30430_M9_misf → KLMA_30430_M9_misf_G1  (endoplasmic reticulum)

5271. KLMA 30430 M9 GPImisfoldII
   KLMA_30430_M9_misf_G3 → KLMA_30430_M9_misf_G4  (endoplasmic reticulum)

5272. KLMA 30430 M9 sec Cue1p Ubc6p Ubc7p Hrd1p Hrd3p Der1p complex
   KLMA_30430_M9_misf_G4 → KLMA_30430_M9_misf_G5  (endoplasmic reticulum)

5273. KLMA 30430 M9 ERADM2 sec Cue1p Ubc6p Ubc7p Doa10p complex
   KLMA_30430_M9_misf_G4 → KLMA_30430_M9_misf_G5  (endoplasmic reticulum)

5274. KLMA_30430_degradation_misfolding_c
   KLMA 30430 misfolding → KLMA 30430 subunit  (cytoplasm)

5275. r_KLMA_30430_subunit_degradation
   413 ATP + 413 H2O + KLMA 30430 subunit → 413 H+ + 413 ADP + 413 phosphate + 12 L-glycine + 16 L-serine + 20 L-glutamate + 12 L-glutamine + 14 L-aspartate + 14 L-alanine + 8 L-asparagine + 15 L-arginine + 21 L-threonine + 5 L-cysteine + 8 L-tryptophan + 7 L-methionine + 34 L-leucine + 25 L-valine + 15 L-isoleucine + 24 L-lysine + 13 L-proline + 15 L-histidine + 25 L-phenylalanine + 16 L-tyrosine  (cytoplasm)

5276. KLMA 30430 M9 cycle accumulation
   KLMA_30430_M9_misf → KLMA_30430_M9_misf2  (endoplasmic reticulum)

5277. KLMA 30430 M8 GLNG Golgi N linked glycosylation I sec Och1p complex
   GDP-alpha-D-mannose[Golgi] + KLMA 30430 M8[Golgi] → GDP[Golgi] + KLMA 30430 M8 GNG G1[Golgi]  (Golgi)

5278. KLMA 30430 M8 GLNG Golgi N linked glycosylation II sec MPOLI complex
   GDP-alpha-D-mannose[Golgi] + KLMA 30430 M8 GNG G1[Golgi] → GDP[Golgi] + KLMA 30430 M8 GNG G2[Golgi]  (Golgi)

5279. KLMA 30430 M8 GLNG Golgi N linked glycosylation III sec MPoLII complex
   7.8 GDP-alpha-D-mannose[Golgi] + KLMA 30430 M8 GNG G2[Golgi] → 7.8 GDP[Golgi] + KLMA 30430 M8 GNG G3[Golgi]  (Golgi)

5280. KLMA 30430 M8 GLNG Golgi N linked glycosylation II sec Mnn1p Mnn2p Mnn5p complex
   GDP-alpha-D-mannose[Golgi] + KLMA 30430 M8 GNG G3[Golgi] → GDP[Golgi] + KLMA 30430 M8 GNG G4[Golgi]  (Golgi)

5281. KLMA_30430_M8_GNG_G4 Mature
   KLMA 30430 M8 GNG G4[Golgi] → KLMA 30430 M8 GNG G4 mature[Golgi]  (Golgi)

5282. KLMA_30430_M8_GNG_G4_mature_GLER3_final demand
   KLMA_30430_mature → KLMA_30430_folding  (endoplasmic reticulum)

5283. KLMA 30456 OG M1 ERAD2B
   KLMA_30456_OG_M1_misf → KLMA_30456_OG_M1_misf_G1  (endoplasmic reticulum)

5284. KLMA_30456_OG_M1_ER no real function3
   KLMA_30456_OG_M1_misf_G1 → KLMA_30456_OG_M1_misf_G2  (endoplasmic reticulum)

5285. KLMA_30456_OG_M1_ER no real function4
   KLMA_30456_OG_M1_misf_G2 → KLMA_30456_OG_M1_misf_G3  (endoplasmic reticulum)

5286. KLMA 30456 OG M1 GPImisfoldII
   KLMA_30456_OG_M1_misf_G3 → KLMA_30456_OG_M1_misf_G4  (endoplasmic reticulum)

5287. KLMA 30456 OG M1 sec Cue1p Ubc6p Ubc7p Hrd1p Hrd3p Der1p complex
   KLMA_30456_OG_M1_misf_G4 → KLMA_30456_OG_M1_misf_G5  (endoplasmic reticulum)

5288. KLMA 30456 OG M1 ERADM2 sec Cue1p Ubc6p Ubc7p Doa10p complex
   KLMA_30456_OG_M1_misf_G4 → KLMA_30456_OG_M1_misf_G5  (endoplasmic reticulum)

5289. KLMA_30456_degradation_misfolding_c
   KLMA 30456 misfolding → KLMA 30456 subunit  (cytoplasm)

5290. r_KLMA_30456_subunit_degradation
   847 ATP + 847 H2O + KLMA 30456 subunit → 847 H+ + 847 ADP + 847 phosphate + 19 L-glycine + 61 L-serine + 56 L-glutamate + 22 L-glutamine + 55 L-aspartate + 37 L-alanine + 15 L-asparagine + 21 L-arginine + 34 L-threonine + 4 L-cysteine + 7 L-tryptophan + 7 L-methionine + 59 L-leucine + 51 L-valine + 40 L-isoleucine + 59 L-lysine + 38 L-proline + 17 L-histidine + 27 L-phenylalanine + 24 L-tyrosine  (cytoplasm)

5291. KLMA 30456 OG M1 cycle accumulation
   KLMA_30456_OG_M1_misf → KLMA_30456_OG_M1_misf2  (endoplasmic reticulum)

5292. KLMA 30456 OG M1 GLOG Golgi O linked manosylation I sec Kre2p ktr1p ktr3p complex
   12 GDP-alpha-D-mannose[Golgi] + KLMA 30456 OG M1[Golgi] → 12 GDP[Golgi] + KLMA 30456 OG M1 GOG G1[Golgi]  (Golgi)

5293. KLMA 30456 OG M1 GLOG Golgi O linked manosylation II sec Mnn1p complex
   8 GDP-alpha-D-mannose[Golgi] + KLMA 30456 OG M1 GOG G1[Golgi] → 8 GDP[Golgi] + KLMA 30456 OG M1 GOG G2[Golgi]  (Golgi)

5294. KLMA_30456_OG_M1_GOG_G2 Mature
   KLMA 30456 OG M1 GOG G2[Golgi] → KLMA 30456 OG M1 GOG G2 mature[Golgi]  (Golgi)

5295. KLMA_30456_OG_M1_GOG_G2_mature_GLER3_final demand
   KLMA_30456_mature → KLMA_30456_folding  (endoplasmic reticulum)

5296. KLMA_30461_ERAD2B
   KLMA_30461_misf → KLMA_30461_misf_G1  (endoplasmic reticulum)

5297. KLMA_30461_ER no real function3
   KLMA_30461_misf_G1 → KLMA_30461_misf_G2  (endoplasmic reticulum)

5298. KLMA_30461_ER no real function4
   KLMA_30461_misf_G2 → KLMA_30461_misf_G3  (endoplasmic reticulum)

5299. KLMA 30461 GPImisfoldII
   KLMA_30461_misf_G3 → KLMA_30461_misf_G4  (endoplasmic reticulum)

5300. KLMA 30461 sec Cue1p Ubc6p Ubc7p Hrd1p Hrd3p Der1p complex
   KLMA_30461_misf_G4 → KLMA_30461_misf_G5  (endoplasmic reticulum)

5301. KLMA_30461_ERADM2_sec_Cue1p_Ubc6p_Ubc7p_Doa10p_complex
   KLMA_30461_misf_G4 → KLMA_30461_misf_G5  (endoplasmic reticulum)

5302. KLMA 30461 ERAD sec Dsk2p Rad23p Uba1p complex
   KLMA 30461 misf G6 → KLMA 30461 misfolding  (cytoplasm)

5303. KLMA_30461_degradation_misfolding_c
   KLMA 30461 misfolding → KLMA 30461 subunit  (cytoplasm)

5304. r_KLMA_30461_subunit_degradation
   583 ATP + 583 H2O + KLMA 30461 subunit → 583 H+ + 583 ADP + 583 phosphate + 25 L-glycine + 28 L-serine + 22 L-glutamate + 13 L-glutamine + 20 L-aspartate + 28 L-alanine + 21 L-asparagine + 23 L-arginine + 29 L-threonine + 9 L-cysteine + 4 L-tryptophan + 15 L-methionine + 42 L-leucine + 45 L-valine + 33 L-isoleucine + 23 L-lysine + 13 L-proline + 17 L-histidine + 19 L-phenylalanine + 21 L-tyrosine  (cytoplasm)

5305. KLMA_30461_cycle_accumulation
   KLMA_30461_misf → KLMA_30461_misf2  (endoplasmic reticulum)

5306. KLMA_30461 Mature
   KLMA_30461[Golgi] → KLMA 30461 mature[Golgi]  (Golgi)

5307. KLMA_30461_mature_GLER3_final demand
   KLMA_30461_mature → KLMA_30461_folding  (endoplasmic reticulum)

5308. KLMA_30468_ERAD2B
   KLMA_30468_misf → KLMA_30468_misf_G1  (endoplasmic reticulum)

5309. KLMA_30468_ER no real function3
   KLMA_30468_misf_G1 → KLMA_30468_misf_G2  (endoplasmic reticulum)

5310. KLMA_30468_ER no real function4
   KLMA_30468_misf_G2 → KLMA_30468_misf_G3  (endoplasmic reticulum)

5311. KLMA 30468 GPImisfoldII
   KLMA_30468_misf_G3 → KLMA_30468_misf_G4  (endoplasmic reticulum)

5312. KLMA_30468_Survaliancecplx formation of misfoled protein_Yos9p_Hrd3p_Hrd1p_Usa1p_Der1p
   KLMA_30468_misf_G4 → KLMA_30468_misf_G5  (endoplasmic reticulum)

5313. KLMA 30468 ERAD sec Dsk2p Rad23p Uba1p complex
   KLMA 30468 misf G6 → KLMA 30468 misfolding  (cytoplasm)

5314. KLMA_30468_degradation_misfolding_c
   KLMA 30468 misfolding → KLMA 30468 subunit  (cytoplasm)

5315. r_KLMA_30468_subunit_degradation
   585 ATP + 585 H2O + KLMA 30468 subunit → 585 H+ + 585 ADP + 585 phosphate + 20 L-glycine + 32 L-serine + 14 L-glutamate + 16 L-glutamine + 14 L-aspartate + 42 L-alanine + 27 L-asparagine + 23 L-arginine + 27 L-threonine + 5 L-cysteine + 12 L-tryptophan + 10 L-methionine + 58 L-leucine + 30 L-valine + 18 L-isoleucine + 31 L-lysine + 26 L-proline + 9 L-histidine + 19 L-phenylalanine + 18 L-tyrosine  (cytoplasm)

5316. KLMA_30468_cycle_accumulation
   KLMA_30468_misf → KLMA_30468_misf2  (endoplasmic reticulum)

5317. KLMA_30468 Mature
   KLMA_30468[Golgi] → KLMA 30468 mature[Golgi]  (Golgi)

5318. KLMA_30480_ERAD2B
   KLMA_30480_misf → KLMA_30480_misf_G1  (endoplasmic reticulum)

5319. KLMA_30480_ER no real function3
   KLMA_30480_misf_G1 → KLMA_30480_misf_G2  (endoplasmic reticulum)

5320. KLMA_30480_ER no real function4
   KLMA_30480_misf_G2 → KLMA_30480_misf_G3  (endoplasmic reticulum)

5321. KLMA 30480 GPImisfoldII
   KLMA_30480_misf_G3 → KLMA_30480_misf_G4  (endoplasmic reticulum)

5322. KLMA_30480_Survaliancecplx formation of misfoled protein_Yos9p_Hrd3p_Hrd1p_Usa1p_Der1p
   KLMA_30480_misf_G4 → KLMA_30480_misf_G5  (endoplasmic reticulum)

5323. KLMA 30480 ERAD sec Dsk2p Rad23p Uba1p complex
   KLMA 30480 misf G6 → KLMA 30480 misfolding  (cytoplasm)

5324. KLMA_30480_degradation_misfolding_c
   KLMA 30480 misfolding → KLMA 30480 subunit  (cytoplasm)

5325. r_KLMA_30480_subunit_degradation
   579 ATP + 579 H2O + KLMA 30480 subunit → 579 H+ + 579 ADP + 579 phosphate + 44 L-glycine + 34 L-serine + 24 L-glutamate + 12 L-glutamine + 19 L-aspartate + 35 L-alanine + 24 L-asparagine + 15 L-arginine + 20 L-threonine + 4 L-cysteine + 3 L-tryptophan + 6 L-methionine + 49 L-leucine + 35 L-valine + 25 L-isoleucine + 39 L-lysine + 21 L-proline + 6 L-histidine + 18 L-phenylalanine + 14 L-tyrosine  (cytoplasm)

5326. KLMA_30480_cycle_accumulation
   KLMA_30480_misf → KLMA_30480_misf2  (endoplasmic reticulum)

5327. KLMA_30480 Mature
   KLMA_30480[Golgi] → KLMA 30480 mature[Golgi]  (Golgi)

5328. KLMA 30485 GPI G6 OG M1 M9 ERAD2B
   KLMA_30485_GPI_G6_OG_M1_M9_misf → KLMA_30485_GPI_G6_OG_M1_M9_misf_G1  (endoplasmic reticulum)

5329. KLMA 30485 GPI G6 OG M1 M9 sec Cue1p Ubc6p Ubc7p Hrd1p Hrd3p Der1p complex
   KLMA_30485_GPI_G6_OG_M1_M9_misf_G4 → KLMA_30485_GPI_G6_OG_M1_M9_misf_G5  (endoplasmic reticulum)

5330. KLMA 30485 GPI G6 OG M1 M9 ERADM2 sec Cue1p Ubc6p Ubc7p Doa10p complex
   KLMA_30485_GPI_G6_OG_M1_M9_misf_G4 → KLMA_30485_GPI_G6_OG_M1_M9_misf_G5  (endoplasmic reticulum)

5331. KLMA_30485_degradation_misfolding_c
   KLMA 30485 misfolding → KLMA 30485 subunit  (cytoplasm)

5332. r_KLMA_30485_subunit_degradation
   781 ATP + 781 H2O + KLMA 30485 subunit → 781 H+ + 781 ADP + 781 phosphate + 22 L-glycine + 36 L-serine + 27 L-glutamate + 22 L-glutamine + 36 L-aspartate + 32 L-alanine + 26 L-asparagine + 22 L-arginine + 39 L-threonine + 10 L-cysteine + 14 L-tryptophan + 22 L-methionine + 63 L-leucine + 42 L-valine + 46 L-isoleucine + 42 L-lysine + 18 L-proline + 14 L-histidine + 39 L-phenylalanine + 30 L-tyrosine  (cytoplasm)

5333. KLMA 30485 GPI G6 OG M1 M9 cycle accumulation
   KLMA_30485_GPI_G6_OG_M1_M9_misf → KLMA_30485_GPI_G6_OG_M1_M9_misf2  (endoplasmic reticulum)

5334. KLMA 30485 GPI G6 OG M1 M8 GLNG Golgi N linked glycosylation I sec Och1p complex
   3 GDP-alpha-D-mannose[Golgi] + KLMA 30485 GPI G6 OG M1 M8[Golgi] → 3 GDP[Golgi] + KLMA 30485 GPI G6 OG M1 M8 GNG G1[Golgi]  (Golgi)

5335. KLMA 30485 GPI G6 OG M1 M8 GLNG Golgi N linked glycosylation II sec MPOLI complex
   3 GDP-alpha-D-mannose[Golgi] + KLMA 30485 GPI G6 OG M1 M8 GNG G1[Golgi] → 3 GDP[Golgi] + KLMA 30485 GPI G6 OG M1 M8 GNG G2[Golgi]  (Golgi)

5336. KLMA 30485 GPI G6 OG M1 M8 GLNG Golgi N linked glycosylation III sec MPoLII complex
   23.4 GDP-alpha-D-mannose[Golgi] + KLMA 30485 GPI G6 OG M1 M8 GNG G2[Golgi] → 23.4 GDP[Golgi] + KLMA 30485 GPI G6 OG M1 M8 GNG G3[Golgi]  (Golgi)

5337. KLMA 30485 GPI G6 OG M1 M8 GLNG Golgi N linked glycosylation II sec Mnn1p Mnn2p Mnn5p complex
   3 GDP-alpha-D-mannose[Golgi] + KLMA 30485 GPI G6 OG M1 M8 GNG G3[Golgi] → 3 GDP[Golgi] + KLMA 30485 GPI G6 OG M1 M8 GNG G4[Golgi]  (Golgi)

5338. KLMA 30485 GPI G6 OG M1 M8 GNG G4 GLOG Golgi O linked manosylation I sec Kre2p ktr1p ktr3p complex
   3 GDP-alpha-D-mannose[Golgi] + KLMA 30485 GPI G6 OG M1 M8 GNG G4[Golgi] → 3 GDP[Golgi] + KLMA 30485 GPI G6 OG M1 M8 GNG G4 GOG G1[Golgi]  (Golgi)

5339. KLMA 30485 GPI G6 OG M1 M8 GNG G4 GLOG Golgi O linked manosylation II sec Mnn1p complex
   2 GDP-alpha-D-mannose[Golgi] + KLMA 30485 GPI G6 OG M1 M8 GNG G4 GOG G1[Golgi] → 2 GDP[Golgi] + KLMA 30485 GPI G6 OG M1 M8 GNG G4 GOG G2[Golgi]  (Golgi)

5340. KLMA_30485_GPI_G6_OG_M1_M8_GNG_G4_GOG_G2 Mature
   KLMA 30485 GPI G6 OG M1 M8 GNG G4 GOG G2[Golgi] → KLMA 30485 GPI G6 OG M1 M8 GNG G4 GOG G2 mature[Golgi]  (Golgi)

5341. KLMA_30497_ERAD2B
   KLMA_30497_misf → KLMA_30497_misf_G1  (endoplasmic reticulum)

5342. KLMA_30497_ER no real function3
   KLMA_30497_misf_G1 → KLMA_30497_misf_G2  (endoplasmic reticulum)

5343. KLMA_30497_ER no real function4
   KLMA_30497_misf_G2 → KLMA_30497_misf_G3  (endoplasmic reticulum)

5344. KLMA 30497 GPImisfoldII
   KLMA_30497_misf_G3 → KLMA_30497_misf_G4  (endoplasmic reticulum)

5345. KLMA_30497_Survaliancecplx formation of misfoled protein_Yos9p_Hrd3p_Hrd1p_Usa1p_Der1p
   KLMA_30497_misf_G4 → KLMA_30497_misf_G5  (endoplasmic reticulum)

5346. KLMA 30497 ERAD sec Dsk2p Rad23p Uba1p complex
   KLMA 30497 misf G6 → KLMA 30497 misfolding  (cytoplasm)

5347. KLMA_30497_degradation_misfolding_c
   KLMA 30497 misfolding → KLMA 30497 subunit  (cytoplasm)

5348. r_KLMA_30497_subunit_degradation
   2355 ATP + 2355 H2O + KLMA 30497 subunit → 2355 H+ + 2355 ADP + 2355 phosphate + 71 L-glycine + 177 L-serine + 80 L-glutamate + 50 L-glutamine + 91 L-aspartate + 67 L-alanine + 110 L-asparagine + 73 L-arginine + 102 L-threonine + 24 L-cysteine + 42 L-tryptophan + 52 L-methionine + 203 L-leucine + 103 L-valine + 158 L-isoleucine + 124 L-lysine + 55 L-proline + 41 L-histidine + 120 L-phenylalanine + 70 L-tyrosine  (cytoplasm)

5349. KLMA_30497_cycle_accumulation
   KLMA_30497_misf → KLMA_30497_misf2  (endoplasmic reticulum)

5350. KLMA_30497 Mature
   KLMA_30497[Golgi] → KLMA 30497 mature[Golgi]  (Golgi)

5351. KLMA 30505 M9 ERAD2B
   KLMA_30505_M9_misf → KLMA_30505_M9_misf_G1  (endoplasmic reticulum)

5352. KLMA 30505 M9 GPImisfoldII
   KLMA_30505_M9_misf_G3 → KLMA_30505_M9_misf_G4  (endoplasmic reticulum)

5353. KLMA 30505 M9 sec Cue1p Ubc6p Ubc7p Hrd1p Hrd3p Der1p complex
   KLMA_30505_M9_misf_G4 → KLMA_30505_M9_misf_G5  (endoplasmic reticulum)

5354. KLMA 30505 M9 ERADM2 sec Cue1p Ubc6p Ubc7p Doa10p complex
   KLMA_30505_M9_misf_G4 → KLMA_30505_M9_misf_G5  (endoplasmic reticulum)

5355. KLMA_30505_degradation_misfolding_c
   KLMA 30505 misfolding → KLMA 30505 subunit  (cytoplasm)

5356. r_KLMA_30505_subunit_degradation
   679 ATP + 679 H2O + KLMA 30505 subunit → 679 H+ + 679 ADP + 679 phosphate + 33 L-glycine + 45 L-serine + 28 L-glutamate + 9 L-glutamine + 40 L-aspartate + 37 L-alanine + 27 L-asparagine + 23 L-arginine + 45 L-threonine + 16 L-cysteine + 12 L-tryptophan + 8 L-methionine + 37 L-leucine + 31 L-valine + 31 L-isoleucine + 25 L-lysine + 23 L-proline + 18 L-histidine + 16 L-phenylalanine + 20 L-tyrosine  (cytoplasm)

5357. KLMA 30505 M9 cycle accumulation
   KLMA_30505_M9_misf → KLMA_30505_M9_misf2  (endoplasmic reticulum)

5358. KLMA 30505 M8 GLNG Golgi N linked glycosylation I sec Och1p complex
   5 GDP-alpha-D-mannose[Golgi] + KLMA 30505 M8[Golgi] → 5 GDP[Golgi] + KLMA 30505 M8 GNG G1[Golgi]  (Golgi)

5359. KLMA 30505 M8 GLNG Golgi N linked glycosylation II sec MPOLI complex
   5 GDP-alpha-D-mannose[Golgi] + KLMA 30505 M8 GNG G1[Golgi] → 5 GDP[Golgi] + KLMA 30505 M8 GNG G2[Golgi]  (Golgi)

5360. KLMA 30505 M8 GLNG Golgi N linked glycosylation III sec MPoLII complex
   39 GDP-alpha-D-mannose[Golgi] + KLMA 30505 M8 GNG G2[Golgi] → 39 GDP[Golgi] + KLMA 30505 M8 GNG G3[Golgi]  (Golgi)

5361. KLMA 30505 M8 GLNG Golgi N linked glycosylation II sec Mnn1p Mnn2p Mnn5p complex
   5 GDP-alpha-D-mannose[Golgi] + KLMA 30505 M8 GNG G3[Golgi] → 5 GDP[Golgi] + KLMA 30505 M8 GNG G4[Golgi]  (Golgi)

5362. KLMA_30505_M8_GNG_G4 Mature
   KLMA 30505 M8 GNG G4[Golgi] → KLMA 30505 M8 GNG G4 mature[Golgi]  (Golgi)

5363. KLMA_30505_M8_GNG_G4_mature_GLER3_final demand
   KLMA_30505_mature → KLMA_30505_folding  (endoplasmic reticulum)

5364. KLMA_30509_ERAD2B
   KLMA_30509_misf → KLMA_30509_misf_G1  (endoplasmic reticulum)

5365. KLMA_30509_ER no real function3
   KLMA_30509_misf_G1 → KLMA_30509_misf_G2  (endoplasmic reticulum)

5366. KLMA_30509_ER no real function4
   KLMA_30509_misf_G2 → KLMA_30509_misf_G3  (endoplasmic reticulum)

5367. KLMA 30509 GPImisfoldII
   KLMA_30509_misf_G3 → KLMA_30509_misf_G4  (endoplasmic reticulum)

5368. KLMA_30509_Survaliancecplx formation of misfoled protein_Yos9p_Hrd3p_Hrd1p_Usa1p_Der1p
   KLMA_30509_misf_G4 → KLMA_30509_misf_G5  (endoplasmic reticulum)

5369. KLMA 30509 ERAD sec Dsk2p Rad23p Uba1p complex
   KLMA 30509 misf G6 → KLMA 30509 misfolding  (cytoplasm)

5370. KLMA_30509_degradation_misfolding_c
   KLMA 30509 misfolding → KLMA 30509 subunit  (cytoplasm)

5371. r_KLMA_30509_subunit_degradation
   718 ATP + 718 H2O + KLMA 30509 subunit → 718 H+ + 718 ADP + 718 phosphate + 45 L-glycine + 55 L-serine + 21 L-glutamate + 8 L-glutamine + 12 L-aspartate + 50 L-alanine + 25 L-asparagine + 12 L-arginine + 34 L-threonine + 17 L-cysteine + 14 L-tryptophan + 14 L-methionine + 55 L-leucine + 47 L-valine + 35 L-isoleucine + 22 L-lysine + 17 L-proline + 9 L-histidine + 43 L-phenylalanine + 19 L-tyrosine  (cytoplasm)

5372. KLMA_30509_cycle_accumulation
   KLMA_30509_misf → KLMA_30509_misf2  (endoplasmic reticulum)

5373. KLMA_30509 Mature
   KLMA_30509[Golgi] → KLMA 30509 mature[Golgi]  (Golgi)

5374. KLMA_30527 folding into m
   KLMA 30527 peptide → KLMA 30527 folding  (mitochondrion)

5375. KLMA_30527 Misfolding
   KLMA 30527 folding → KLMA 30527 misfolding  (mitochondrion)

5376. KLMA_30527 Misfolding
   KLMA 30527 misfolding → KLMA 30527 subunit  (mitochondrion)

5377. KLMA_30530 folding into m
   KLMA 30530 peptide → KLMA 30530 folding  (mitochondrion)

5378. KLMA_30530 Misfolding
   KLMA 30530 folding → KLMA 30530 misfolding  (mitochondrion)

5379. KLMA_30530 Misfolding
   KLMA 30530 misfolding → KLMA 30530 subunit  (mitochondrion)

5380. KLMA 30539 M9 ERAD2B
   KLMA_30539_M9_misf → KLMA_30539_M9_misf_G1  (endoplasmic reticulum)

5381. KLMA 30539 M9 GPImisfoldII
   KLMA_30539_M9_misf_G3 → KLMA_30539_M9_misf_G4  (endoplasmic reticulum)

5382. KLMA 30539 M9 sec Cue1p Ubc6p Ubc7p Hrd1p Hrd3p Der1p complex
   KLMA_30539_M9_misf_G4 → KLMA_30539_M9_misf_G5  (endoplasmic reticulum)

5383. KLMA 30539 M9 ERADM2 sec Cue1p Ubc6p Ubc7p Doa10p complex
   KLMA_30539_M9_misf_G4 → KLMA_30539_M9_misf_G5  (endoplasmic reticulum)

5384. KLMA_30539_degradation_misfolding_c
   KLMA 30539 misfolding → KLMA 30539 subunit  (cytoplasm)

5385. r_KLMA_30539_subunit_degradation
   811 ATP + 811 H2O + KLMA 30539 subunit → 811 H+ + 811 ADP + 811 phosphate + 24 L-glycine + 66 L-serine + 34 L-glutamate + 22 L-glutamine + 31 L-aspartate + 30 L-alanine + 35 L-asparagine + 25 L-arginine + 22 L-threonine + 5 L-cysteine + 15 L-tryptophan + 14 L-methionine + 84 L-leucine + 46 L-valine + 35 L-isoleucine + 29 L-lysine + 16 L-proline + 16 L-histidine + 51 L-phenylalanine + 25 L-tyrosine  (cytoplasm)

5386. KLMA 30539 M9 cycle accumulation
   KLMA_30539_M9_misf → KLMA_30539_M9_misf2  (endoplasmic reticulum)

5387. KLMA 30539 M8 GLNG Golgi N linked glycosylation I sec Och1p complex
   6 GDP-alpha-D-mannose[Golgi] + KLMA 30539 M8[Golgi] → 6 GDP[Golgi] + KLMA 30539 M8 GNG G1[Golgi]  (Golgi)

5388. KLMA 30539 M8 GLNG Golgi N linked glycosylation II sec MPOLI complex
   6 GDP-alpha-D-mannose[Golgi] + KLMA 30539 M8 GNG G1[Golgi] → 6 GDP[Golgi] + KLMA 30539 M8 GNG G2[Golgi]  (Golgi)

5389. KLMA 30539 M8 GLNG Golgi N linked glycosylation III sec MPoLII complex
   46.8 GDP-alpha-D-mannose[Golgi] + KLMA 30539 M8 GNG G2[Golgi] → 46.8 GDP[Golgi] + KLMA 30539 M8 GNG G3[Golgi]  (Golgi)

5390. KLMA 30539 M8 GLNG Golgi N linked glycosylation II sec Mnn1p Mnn2p Mnn5p complex
   6 GDP-alpha-D-mannose[Golgi] + KLMA 30539 M8 GNG G3[Golgi] → 6 GDP[Golgi] + KLMA 30539 M8 GNG G4[Golgi]  (Golgi)

5391. KLMA_30539_M8_GNG_G4 Mature
   KLMA 30539 M8 GNG G4[Golgi] → KLMA 30539 M8 GNG G4 mature[Golgi]  (Golgi)

5392. KLMA_30539_M8_GNG_G4_mature_GLER3_final demand
   KLMA_30539_mature → KLMA_30539_folding  (endoplasmic reticulum)

5393. KLMA 30545 M9 ERAD2B
   KLMA_30545_M9_misf → KLMA_30545_M9_misf_G1  (endoplasmic reticulum)

5394. KLMA 30545 M9 GPImisfoldII
   KLMA_30545_M9_misf_G3 → KLMA_30545_M9_misf_G4  (endoplasmic reticulum)

5395. KLMA_30545_M9_Survaliancecplx formation of misfoled protein_Yos9p_Hrd3p_Hrd1p_Usa1p_Der1p
   KLMA_30545_M9_misf_G4 → KLMA_30545_M9_misf_G5  (endoplasmic reticulum)

5396. KLMA_30545_degradation_misfolding_c
   KLMA 30545 misfolding → KLMA 30545 subunit  (cytoplasm)

5397. r_KLMA_30545_subunit_degradation
   473 ATP + 473 H2O + KLMA 30545 subunit → 473 H+ + 473 ADP + 473 phosphate + 27 L-glycine + 21 L-serine + 22 L-glutamate + 16 L-glutamine + 19 L-aspartate + 16 L-alanine + 30 L-asparagine + 11 L-arginine + 18 L-threonine + 9 L-cysteine + 8 L-methionine + 44 L-leucine + 24 L-valine + 27 L-isoleucine + 25 L-lysine + 12 L-proline + 7 L-histidine + 16 L-phenylalanine + 13 L-tyrosine  (cytoplasm)

5398. KLMA 30545 M9 cycle accumulation
   KLMA_30545_M9_misf → KLMA_30545_M9_misf2  (endoplasmic reticulum)

5399. KLMA 30545 M8 GLNG Golgi N linked glycosylation I sec Och1p complex
   5 GDP-alpha-D-mannose[Golgi] + KLMA 30545 M8[Golgi] → 5 GDP[Golgi] + KLMA 30545 M8 GNG G1[Golgi]  (Golgi)

5400. KLMA 30545 M8 GLNG Golgi N linked glycosylation II sec MPOLI complex
   5 GDP-alpha-D-mannose[Golgi] + KLMA 30545 M8 GNG G1[Golgi] → 5 GDP[Golgi] + KLMA 30545 M8 GNG G2[Golgi]  (Golgi)

5401. KLMA 30545 M8 GLNG Golgi N linked glycosylation III sec MPoLII complex
   39 GDP-alpha-D-mannose[Golgi] + KLMA 30545 M8 GNG G2[Golgi] → 39 GDP[Golgi] + KLMA 30545 M8 GNG G3[Golgi]  (Golgi)

5402. KLMA 30545 M8 GLNG Golgi N linked glycosylation II sec Mnn1p Mnn2p Mnn5p complex
   5 GDP-alpha-D-mannose[Golgi] + KLMA 30545 M8 GNG G3[Golgi] → 5 GDP[Golgi] + KLMA 30545 M8 GNG G4[Golgi]  (Golgi)

5403. KLMA_30545_M8_GNG_G4 Mature
   KLMA 30545 M8 GNG G4[Golgi] → KLMA 30545 M8 GNG G4 mature[Golgi]  (Golgi)

5404. KLMA_30583_ERAD2B
   KLMA_30583_misf → KLMA_30583_misf_G1  (endoplasmic reticulum)

5405. KLMA_30583_ER no real function3
   KLMA_30583_misf_G1 → KLMA_30583_misf_G2  (endoplasmic reticulum)

5406. KLMA_30583_ER no real function4
   KLMA_30583_misf_G2 → KLMA_30583_misf_G3  (endoplasmic reticulum)

5407. KLMA 30583 GPImisfoldII
   KLMA_30583_misf_G3 → KLMA_30583_misf_G4  (endoplasmic reticulum)

5408. KLMA_30583_Survaliancecplx formation of misfoled protein_Yos9p_Hrd3p_Hrd1p_Usa1p_Der1p
   KLMA_30583_misf_G4 → KLMA_30583_misf_G5  (endoplasmic reticulum)

5409. KLMA 30583 ERAD sec Dsk2p Rad23p Uba1p complex
   KLMA 30583 misf G6 → KLMA 30583 misfolding  (cytoplasm)

5410. KLMA_30583_degradation_misfolding_c
   KLMA 30583 misfolding → KLMA 30583 subunit  (cytoplasm)

5411. r_KLMA_30583_subunit_degradation
   780 ATP + 780 H2O + KLMA 30583 subunit → 780 H+ + 780 ADP + 780 phosphate + 39 L-glycine + 49 L-serine + 29 L-glutamate + 17 L-glutamine + 28 L-aspartate + 52 L-alanine + 18 L-asparagine + 22 L-arginine + 28 L-threonine + 9 L-cysteine + 5 L-tryptophan + 17 L-methionine + 70 L-leucine + 47 L-valine + 53 L-isoleucine + 34 L-lysine + 24 L-proline + 9 L-histidine + 27 L-phenylalanine + 24 L-tyrosine  (cytoplasm)

5412. KLMA_30583_cycle_accumulation
   KLMA_30583_misf → KLMA_30583_misf2  (endoplasmic reticulum)

5413. KLMA_30583 Mature
   KLMA_30583[Golgi] → KLMA 30583 mature[Golgi]  (Golgi)

5414. KLMA_30595_ERAD2B
   KLMA_30595_misf → KLMA_30595_misf_G1  (endoplasmic reticulum)

5415. KLMA_30595_ER no real function3
   KLMA_30595_misf_G1 → KLMA_30595_misf_G2  (endoplasmic reticulum)

5416. KLMA_30595_ER no real function4
   KLMA_30595_misf_G2 → KLMA_30595_misf_G3  (endoplasmic reticulum)

5417. KLMA 30595 GPImisfoldII
   KLMA_30595_misf_G3 → KLMA_30595_misf_G4  (endoplasmic reticulum)

5418. KLMA_30595_Survaliancecplx formation of misfoled protein_Yos9p_Hrd3p_Hrd1p_Usa1p_Der1p
   KLMA_30595_misf_G4 → KLMA_30595_misf_G5  (endoplasmic reticulum)

5419. KLMA 30595 ERAD sec Dsk2p Rad23p Uba1p complex
   KLMA 30595 misf G6 → KLMA 30595 misfolding  (cytoplasm)

5420. KLMA_30595_degradation_misfolding_c
   KLMA 30595 misfolding → KLMA 30595 subunit  (cytoplasm)

5421. r_KLMA_30595_subunit_degradation
   859 ATP + 859 H2O + KLMA 30595 subunit → 859 H+ + 859 ADP + 859 phosphate + 29 L-glycine + 50 L-serine + 36 L-glutamate + 21 L-glutamine + 51 L-aspartate + 27 L-alanine + 36 L-asparagine + 27 L-arginine + 41 L-threonine + 14 L-cysteine + 8 L-tryptophan + 12 L-methionine + 78 L-leucine + 43 L-valine + 43 L-isoleucine + 46 L-lysine + 30 L-proline + 8 L-histidine + 37 L-phenylalanine + 25 L-tyrosine  (cytoplasm)

5422. KLMA_30595_cycle_accumulation
   KLMA_30595_misf → KLMA_30595_misf2  (endoplasmic reticulum)

5423. KLMA_30595 Mature
   KLMA_30595[Golgi] → KLMA 30595 mature[Golgi]  (Golgi)

5424. KLMA_30601_ERAD2B
   KLMA_30601_misf → KLMA_30601_misf_G1  (endoplasmic reticulum)

5425. KLMA_30601_ER no real function3
   KLMA_30601_misf_G1 → KLMA_30601_misf_G2  (endoplasmic reticulum)

5426. KLMA_30601_ER no real function4
   KLMA_30601_misf_G2 → KLMA_30601_misf_G3  (endoplasmic reticulum)

5427. KLMA 30601 GPImisfoldII
   KLMA_30601_misf_G3 → KLMA_30601_misf_G4  (endoplasmic reticulum)

5428. KLMA_30601_Survaliancecplx formation of misfoled protein_Yos9p_Hrd3p_Hrd1p_Usa1p_Der1p
   KLMA_30601_misf_G4 → KLMA_30601_misf_G5  (endoplasmic reticulum)

5429. KLMA 30601 ERAD sec Dsk2p Rad23p Uba1p complex
   KLMA 30601 misf G6 → KLMA 30601 misfolding  (cytoplasm)

5430. KLMA_30601_degradation_misfolding_c
   KLMA 30601 misfolding → KLMA 30601 subunit  (cytoplasm)

5431. r_KLMA_30601_subunit_degradation
   718 ATP + 718 H2O + KLMA 30601 subunit → 718 H+ + 718 ADP + 718 phosphate + 54 L-glycine + 50 L-serine + 24 L-glutamate + 12 L-glutamine + 18 L-aspartate + 49 L-alanine + 21 L-asparagine + 17 L-arginine + 33 L-threonine + 6 L-cysteine + 12 L-tryptophan + 9 L-methionine + 57 L-leucine + 28 L-valine + 44 L-isoleucine + 29 L-lysine + 19 L-proline + 5 L-histidine + 45 L-phenylalanine + 22 L-tyrosine  (cytoplasm)

5432. KLMA_30601_cycle_accumulation
   KLMA_30601_misf → KLMA_30601_misf2  (endoplasmic reticulum)

5433. KLMA_30601 Mature
   KLMA_30601[Golgi] → KLMA 30601 mature[Golgi]  (Golgi)

5434. KLMA_30607_ERAD2B
   KLMA_30607_misf → KLMA_30607_misf_G1  (endoplasmic reticulum)

5435. KLMA_30607_ER no real function3
   KLMA_30607_misf_G1 → KLMA_30607_misf_G2  (endoplasmic reticulum)

5436. KLMA_30607_ER no real function4
   KLMA_30607_misf_G2 → KLMA_30607_misf_G3  (endoplasmic reticulum)

5437. KLMA 30607 GPImisfoldII
   KLMA_30607_misf_G3 → KLMA_30607_misf_G4  (endoplasmic reticulum)

5438. KLMA_30607_Survaliancecplx formation of misfoled protein_Yos9p_Hrd3p_Hrd1p_Usa1p_Der1p
   KLMA_30607_misf_G4 → KLMA_30607_misf_G5  (endoplasmic reticulum)

5439. KLMA 30607 ERAD sec Dsk2p Rad23p Uba1p complex
   KLMA 30607 misf G6 → KLMA 30607 misfolding  (cytoplasm)

5440. KLMA_30607_degradation_misfolding_c
   KLMA 30607 misfolding → KLMA 30607 subunit  (cytoplasm)